Pseudomonas_aeruginosa_M55212_SEED_model (liaochen1988/Source_code_for_Pseudomonas_Metabolomics_Paper): Glyoxylate and dicarboxylate metabolism
Organism: Pseudomonas aeruginosa
20 reactions and 35 genes.
The model file names no subsystems; reactions are grouped by the subsystem or pathway that their identifiers have in BiGG, VMH, KEGG or MetaCyc, so a group may be only a fragment of its pathway.

reaction | equation | compartment | EC | gene rule | PMID
N,N-Dimethylformamide amidohydrolase | H2O + DMF ⇌ Formate + (CH3)2NH | cytosol_0 | 3.5.1.56 | fig|287.6624.peg.482 | -
Formate:NAD+ oxidoreductase | NAD + Formate → NADH + CO2 | cytosol_0 | 1.17.1.9, 1.2.1.2 | fig|287.6624.peg.6609 or fig|287.6624.peg.6107 or fig|287.6624.peg.6105 or fig|287.6624.peg.6106 | -
N-Formyl-L-methionylaminoacyl-tRNA amidohydrolase | H2O + N-Formyl-L-methionylaminoacyl-tRNA ⇌ Formate + H+ + L-Methionylaminoacyl-tRNA | cytosol_0 | 3.5.1.27 | fig|287.6624.peg.1512 | -
Glycerate NAD oxidoreductase | NAD + Glycerate ⇌ NADH + H+ + Tartronate semialdehyde | cytosol_0 | 1.1.1.60 | (fig|287.6624.peg.4159 or fig|287.6624.peg.4329) or (fig|287.6624.peg.4159 or fig|287.6624.peg.4329) | -
hydroxypyruvate aldose ketose isomerase | Hydroxypyruvate ⇌ Tartronate semialdehyde | cytosol_0 | 5.3.1.22 | fig|287.6624.peg.4160 or fig|287.6624.peg.593 | -
Glycerate NADP oxidoreductase | NADP + Glycerate ⇌ NADPH + H+ + Tartronate semialdehyde | cytosol_0 | 1.1.1.60 | (fig|287.6624.peg.4329 or fig|287.6624.peg.4159) or (fig|287.6624.peg.4329 or fig|287.6624.peg.4159) | -
isocitrate glyoxylate lyase succinate forming | Isocitrate ⇌ Succinate + Glyoxalate | cytosol_0 | 4.1.3.1 | fig|287.6624.peg.2675 | -
Glycolate:NADP+ oxidoreductase | NADP + Glycolate ⇌ NADPH + Glyoxalate + H+ | cytosol_0 | 1.1.1.26, 1.1.1.79 | fig|287.6624.peg.1203 and fig|287.6624.peg.1203 | -
Glycolate:NAD+ oxidoreductase | NAD + Glycolate ⇌ NADH + Glyoxalate + H+ | cytosol_0 | 1.1.1.26, 1.1.1.29, 1.1.99.14 | (fig|287.6624.peg.1203 and fig|287.6624.peg.1203) or fig|287.6624.peg.1203 or fig|287.6624.peg.5911 | -
glyoxylate carboxy lyase dimerizing tartronate semialdehyde forming | 2 Glyoxalate + H+ → CO2 + Tartronate semialdehyde | cytosol_0 | 4.1.1.47 | fig|287.6624.peg.4161 | -
4 hydroxy 2 oxoglutarate glyoxylate lyase pyruvate forming | 4-Hydroxy-2-oxoglutarate ⇌ Pyruvate + Glyoxalate | cytosol_0 | 4.1.3.16, 4.1.3.42 | ((fig|287.6624.peg.2039 or fig|287.6624.peg.1996) and (fig|287.6624.peg.1996 or fig|287.6624.peg.2039)) or (fig|287.6624.peg.2039 or fig|287.6624.peg.1996) | -
rxn03440 | L-erythro-3-Methylmalyl-CoA ⇌ H2O + Mesaconyl-CoA | cytosol_0 | 4.2.1.148 | fig|287.6624.peg.2468 or fig|287.6624.peg.2159 or fig|287.6624.peg.1670 or fig|287.6624.peg.2387 or fig|287.6624.peg.3759 or fig|287.6624.peg.3212 or fig|287.6624.peg.6617 or fig|287.6624.peg.4496 | -
3 Hydroxybutanoyl CoA NADP oxidoreductase | NADP + (R)-3-Hydroxybutanoyl-CoA ⇌ NADPH + H+ + Acetoacetyl-CoA | cytosol_0 | 1.1.1.36 | fig|287.6624.peg.983 or fig|287.6624.peg.983 | -
Oxalate:CoA ligase (AMP-forming) | ATP + CoA + Oxalate ⇌ PPi + AMP + Oxalyl-CoA | cytosol_0 | 6.2.1.8 | fig|287.6624.peg.4031 | -
10-Formyltetrahydrofolate amidohydrolase | H2O + 10-Formyltetrahydrofolate → Formate + H+ + Tetrahydrofolate | cytosol_0 | 3.5.1.10 | fig|287.6624.peg.3228 or fig|287.6624.peg.6885 | -
glycine synthase | NAD + Glycine + Tetrahydrofolate ⇌ NADH + CO2 + NH3 + 5-10-Methylenetetrahydrofolate | cytosol_0 | 1.4.4.2, 1.8.1.4, 2.1.2.10 | fig|287.6624.peg.3678 | -
L-Glutamate:ferredoxin oxidoreductase (transaminating) | 2 L-Glutamate + 2 Oxidizedferredoxin ⇌ 2-Oxoglutarate + L-Glutamine + 2 H+ + 2 Reducedferredoxin | cytosol_0 | 1.4.7.1 | fig|287.6624.peg.1508 | -
2-Phosphoglycolate phosphohydrolase | H2O + 2-Phosphoglycolate → Phosphate + Glycolate | cytosol_0 | 3.1.3.18 | fig|287.6624.peg.87 or fig|287.6624.peg.653 | -
Glycolate oxygen 2 oxidoreductase | O2 + Glycolate → H2O2 + Glyoxalate | cytosol_0 | 1.1.3.15 | fig|287.6624.peg.6820 and unknown gene | -
hydroxypyruvate carboxy lyase glycolaldehyde forming | H+ + Hydroxypyruvate ⇌ CO2 + Glycolaldehyde | cytosol_0 | 4.1.1.40 | fig|287.6624.peg.256 or fig|287.6624.peg.3053 | -